One subsystem of SRR9205796.asm1 (Gibbons-Lab/2021_microbiome_course_data), a genome-scale metabolic model of an organism or community that the file does not name: 12 reactions and 16 genes.
The model file names no subsystems; reactions are grouped by the subsystem or pathway that their identifiers have in BiGG, VMH, KEGG or MetaCyc, so a group may be only a fragment of its pathway.

reaction | equation | compartment | EC | gene rule | PMID
(S)-alpha-hydroxyglutarate dehydrogenase | (S)-2-Hydroxyglutarate + Nicotinamide adenine dinucleotide ⇌ 2-Oxoglutarate + H+ + Nicotinamide adenine dinucleotide - reduced | cytosol | 1.1.1.272, 1.1.1.399 | k141_98_54 | -
D-serine dehydrogenase | Nicotinamide adenine dinucleotide phosphate + D-Serine ⇌ 2-Aminomalonate semialdehyde + H+ + Nicotinamide adenine dinucleotide phosphate - reduced | cytosol | - | k141_68_11 | -
L-serine dehydrogenase | Nicotinamide adenine dinucleotide phosphate + L-Serine ⇌ 2-Aminomalonate semialdehyde + H+ + Nicotinamide adenine dinucleotide phosphate - reduced | cytosol | 1.1.1.276 | k141_68_11 | -
Glycerate kinase | ATP + (R)-Glycerate → D-Glycerate 2-phosphate + ADP + H+ | cytosol | 2.7.1.165, 2.7.1.31 | k141_11_73 | -
Phosphoglycerate dehydrogenase | 3-Phospho-D-glycerate + Nicotinamide adenine dinucleotide → 3-Phosphohydroxypyruvate + H+ + Nicotinamide adenine dinucleotide - reduced | cytosol | 1.1.1.95 | k141_126_64 or k141_67_124 or k141_67_65 or k141_98_54 or (k141_67_65 and k141_98_54) | -
Phosphoserine transaminase | 3-Phosphohydroxypyruvate + L-Glutamate → 2-Oxoglutarate + O-Phospho-L-serine | cytosol | 2.6.1.52 | k141_67_123 | -
Phosphoserine phosphatase (L-serine) | H2O + O-Phospho-L-serine → Phosphate + L-Serine | cytosol | 3.1.3.3 | k141_47_246 | -
Glycine hydroxymethyltransferase, reversible | L-Serine + 5,6,7,8-Tetrahydrofolate ⇌ Glycine + H2O + 5,10-Methylenetetrahydrofolate | cytosol | 2.1.2.1 | k141_99_70 | -
Glycine C-acetyltransferase | Acetyl-CoA + Glycine ⇌ L-2-Amino-3-oxobutanoate + Coenzyme A | cytosol | 2.3.1.29, 2.3.1.37 | k141_11_140 | -
L-serine deaminase | L-Serine → Ammonium + Pyruvate | cytosol | 4.3.1.15, 4.3.1.17, 4.3.1.19 | k141_11_17 or k141_26_20 | -
D-serine deaminase | D-Serine → Ammonium + Pyruvate | cytosol | 4.3.1.18 | k141_26_20 | -
L-threonine dehydrogenase | Nicotinamide adenine dinucleotide + L-Threonine → L-2-Amino-3-oxobutanoate + H+ + Nicotinamide adenine dinucleotide - reduced | cytosol | 1.1.1.103 | k141_11_141 or k141_127_150 or k141_1_214 or k141_96_82 | -

Subsystem: Glycine and Serine Metabolism